AGORA2 Salmonella enterica subsp enterica serovar Paratyphi C strain: Arginine and proline metabolism
Organism: Salmonella enterica subsp enterica serovar Paratyphi C strain
45 reactions and 62 genes.

- 1-Pyrroline-4-hydroxy-2-carboxylate + H2O + H+ <=> 2,5-Dioxopentanoate + Ammonium in the cytosol. 1-Pyrroline-4-hydroxy-2-carboxylate aminohydrolase (decyclizing) (EC 3.5.4.22), encoded by SPC_RS02120.
- 5-Deoxyadenosine + H2O => 5-deoxyribose + Adenine in the cytosol. 5-deoxyadenosine nuclosidase, no gene assigned.
- N(2)-acetyl-L-ornithine + 2-Oxoglutarate <=> 2-acetamido-5-oxopentanoate + L-glutamate in the cytosol. acetylornithine transaminase (EC 2.6.1.11), encoded by 476213.4.4292_7.peg.
- ATP + L-glutamate => ADP + L-Glutamate 5-phosphate in the cytosol. glutamate 5-kinase (EC 2.7.2.11), encoded by 476213.4.385.peg.
- L-Glutamate 5-phosphate + H+ + NADPH <=> L-Glutamate 5-semialdehyde + NADP+ + phosphate in the cytosol. Glutamate-5-semialdehyde dehydrogenase, reversible (EC 1.2.1.41), encoded by 476213.4.386.peg.
- N(2)-acetyl-L-ornithine + L-glutamate <=> N-acetyl-L-glutamate(2-) + Ornithine in the cytosol. ornithine transacetylase (EC 2.3.1.35), encoded by 476213.4.4290_17.peg.
- N-acetyl-L-glutamate(2-) + ATP => N-acetyl-L-gamma-glutamyl phosphate(3-) + ADP in the cytosol. acetylglutamate kinase (EC 2.7.2.8), encoded by (WP_001068659.1 or SPC_RS21065) or (SPC_RS21065 or WP_001068659.1).
- 4-Aminobutanoate + L-arginine <=> 4-Guanidinobutanoate + Ornithine in the cytosol. L-Arginine:glycine amidinotransferase, encoded by WP_000130175.1 or WP_001072436.1 or SPC_RS00035 or SPC_RS21005 or SPC_RS05865.
- 4-Guanidinobutanoate + H2O <=> 4-Aminobutanoate + Urea in the cytosol. 4-Guanidinobutanoate amidinohydrolase, encoded by WP_001180742.1 or SPC_RS16910.
- S-Adenosyl-L-methionine + H+ => S-Adenosylmethioninamine + CO2 in the cytosol. Adenosylmethionine Decarboxylase (EC 4.1.1.50), encoded by SPC_RS00845.
- Allophanate + H2O + 3 H+ => 2 CO2 + 2 Ammonium in the cytosol. allophanate hydrolase (EC 3.5.1.54), encoded by SPC_RS03590 and SPC_RS03585.
- 4-Guanidinobutanamide + H2O => 4-Guanidinobutanoate + Ammonium in the cytosol. amidase (EC 3.5.1.4), encoded by SPC_RS01570.
- H2O + 2-Phenylacetamide => Ammonium + phenylacetate in the cytosol. amidase (EC 3.5.1.4), encoded by SPC_RS01570.
- Acetamide + H2O => Acetate + Ammonium in the cytosol. amidase (EC 3.5.1.4), encoded by SPC_RS01570.
- Acrylamide + H2O => acrylate + Ammonium in the cytosol. amidase (EC 3.5.1.4), encoded by SPC_RS01570.
- L-arginine + H2O => L-citrulline + Ammonium in the cytosol. Arginine deiminase (EC 3.5.3.6), encoded by (WP_000410844.1 or SPC_RS22920) or (SPC_RS22920 or WP_000410844.1).
- L-arginine + H+ => agmatinium(2+) + CO2 in the cytosol. arginine decarboxylase (EC 4.1.1.19), encoded by SPC_RS15675 or WP_001278580.1.
- agmatinium(2+) + H2O => Putrescine + Urea in the cytosol. agmatinase (EC 3.5.3.11), encoded by WP_000105550.1 or SPC_RS15630.
- Putrescine + Spermidine <=> trimethylenediaminium + Homospermidine in the cytosol. Spermidine:putrescine 4-aminobutyltransferase, encoded by WP_000197217.1 or SPC_RS20955.
- 2 Putrescine <=> Homospermidine + Ammonium in the cytosol. Putrescine:putrescine 4-aminobutyltransferase (ammonia-forming), encoded by WP_000197217.1 or SPC_RS20955.
- 2-Oxoglutarate + Putrescine => 4-Aminobutanal + L-glutamate in the cytosol. Putrescine Transaminase (EC 2.6.1.29), encoded by SPC_RS16355 or WP_000581212.1.
- L-arginine <=> D-arginine in the cytosol. Arginine racemase, encoded by SPC_RS20365 or SPC_RS06615.
- ATP + CO2 + Ammonium <=> ADP + Carbamoyl phosphate + 2 H+ in the cytosol. Carbamate kinase (EC 2.7.2.2), encoded by SPC_RS22915 or WP_000855344.1 or SPC_RS02690 or WP_000428751.1.
- N(2)-acetyl-L-ornithine + Carbamoyl phosphate => N-Acetyl-L-citrulline + phosphate in the cytosol. N-acetylornithine carbamoyltransferase (EC 2.1.3.9), encoded by WP_000087322.1 or SPC_RS05860 or SPC_RS15620 or WP_000098649.1 or WP_000593035.1.
- creatinine + H2O + H+ <=> N-Methylhydantoin + Ammonium in the cytosol. Creatinine iminohydrolase, encoded by SPC_RS10060 or WP_001176284.1.
- 1,5-Diaminopentane + H2O + O2 => 5-Aminopentanal + Hydrogen peroxide + Ammonium in the cytosol. Diamine oxidase, encoded by WP_001094307.1.
- 2-Oxoglutarate + erythro-4-hydroxy-L-glutamate(1-) => 4-hydroxy-2-oxoglutarate(2-) + L-glutamate in the cytosol. L-Erythro-4-Hydroxyglutamate:2-Oxoglutarate Aminotransferase (EC 2.6.1.1), encoded by SPC_RS04945 or WP_000462645.1.
- 4-hydroxy-2-oxoglutarate(2-) <=> glyoxylate + Pyruvate in the cytosol. 2-dehydro-3-deoxy-phosphogluconate aldolase (EC 4.1.2.14), encoded by ((SPC_RS09150 or SPC_RS22825 or SPC_RS19090) and SPC_RS09150) or (SPC_RS19090 or SPC_RS22825 or SPC_RS09150).
- gamma-glutamyl-gamma-butyraldehyde + H2O + NADP+ <=> gamma-glutamyl-gamma aminobutyric acid + 2 H+ + NADPH in the cytosol. gamma-glutamyl-gamma aminobutyric acid dehydrogenase (EC 1.2.1.-), encoded by WP_000799940.1 or WP_001289136.1 or SPC_RS17930.
- gamma-glutamyl-gamma-butyraldehyde + H2O + NAD+ <=> gamma-glutamyl-gamma aminobutyric acid + 2 H+ + NADH in the cytosol. Gamma-glutamyl-gamma aminobutyric acid dehydrogenase, NAD (EC 1.2.1.-), encoded by WP_001289136.1 or WP_000799940.1 or SPC_RS17930.
- S-Adenosyl-L-methionine + [Myeline basic protein] L-arginine <=> S-Adenosyl-L-homocysteine + H+ + [Myeline basic protein] N(omega)-methyl-L-arginine in the cytosol. S-Adenosyl-L-methionine:[myelin-basic-protein]-arginine N-omega methyltransferase, encoded by WP_000095981.1.
- H2O + N-methylputrescinium(2+) + O2 => 4-Methylaminobutanal + Hydrogen peroxide + Ammonium in the cytosol. N-Methylputrescine Hydrolase, encoded by WP_001094307.1.
- 5-Methylthioadenosine + H2O => 5-Methylthio-D-ribose + Adenine in the cytosol. methylthioadenosine nucleosidase (EC 3.2.2.16), encoded by SPC_RS01055 and SPC_RS01055.
- NADP+ + L-proline <=> 1-Pyrroline-5-carboxylate + 2 H+ + NADPH in the cytosol. L-ProlineNADP+ 5-oxidoreductase (EC 1.5.1.2), encoded by WP_000412196.1 or SPC_RS01965.
- NAD+ + L-proline => 1-Pyrroline-5-carboxylate + 2 H+ + NADH in the cytosol. L-ProlineNAD+ 5-Oxidoreductase (EC 1.5.1.2, 1.5.99.8), encoded by WP_000412196.1 or SPC_RS01965.
- FAD + L-proline => 1-Pyrroline-5-carboxylate + FADH2 + H+ in the cytosol. Proline Dehydrogenase (EC 1.5.-.-, 1.5.99.8), encoded by SPC_RS13090.
- trans-4-hydroxy-L-proline + FAD <=> L-1-Pyrroline-3-hydroxy-5-carboxylate + FADH2 + H+ in the cytosol. Proline dehydrogenase (trans-4-Hydroxy-L-proline) (EC 1.5.99.8), encoded by SPC_RS13090.
- 2 H2O + 2 H+ + N2-Succinyl-L-arginine => CO2 + 2 Ammonium + N2-Succinyl-L-ornithine in the cytosol. Succinylarginine dihydrolase (EC 2.6.1.69), encoded by WP_000410844.1 or SPC_RS22920.
- 2-Oxoglutarate + N2-Succinyl-L-ornithine => L-glutamate + N2-Succinyl-L-glutamate 5-semialdehyde in the cytosol. Succinylornithine transaminase (EC 2.6.1.81), encoded by SPC_RS12095.
- H2O + NAD+ + N2-Succinyl-L-glutamate 5-semialdehyde => 2 H+ + NADH + N2-Succinyl-L-glutamate in the cytosol. Succinylglutamic semialdehyde dehydrogenase (EC 1.2.1.71), encoded by SPC_RS12085.
- H2O + N2-Succinyl-L-glutamate => L-glutamate + Succinate in the cytosol. Succinylglutamate desuccinylase (EC 3.5.1.96), encoded by (WP_000368451.1 or SPC_RS12075) or (WP_000368451.1 or SPC_RS12075).
- Glutathionylspermidine + H2O => Reduced glutathione + Spermidine in the cytosol. Glutathionylspermidine amidase (EC 3.5.1.78), encoded by SPC_RS15935.
- ATP + Reduced glutathione + Spermidine => ADP + Glutathionylspermidine + H+ + phosphate in the cytosol. Glutathionylspermidine synthetase (EC 6.3.1.8), encoded by SPC_RS15935.
- Acetyl-CoA + Spermidine => N(1)-acetylspermidinium(2+) + CoA + H+ in the cytosol. Spermidine acetyltransferase (EC 2.3.1.57), encoded by WP_000199997.1 or SPC_RS11095.
- Acetyl-CoA + Spermidine => CoA + H+ + N(8)-acetylspermidinium(2+) in the cytosol. Spermidine acetyltransferase (N8) (EC 2.3.1.57, 2.6.1.29), encoded by WP_000199997.1 or SPC_RS11095.

Genes: SPC_RS02120, WP_001180742.1, SPC_RS16910, WP_001068659.1, SPC_RS21065, WP_000087322.1, SPC_RS05860, SPC_RS15620, WP_000098649.1, WP_000593035.1, 476213.4.4292_7.peg, SPC_RS00845, WP_000105550.1, SPC_RS15630, SPC_RS03590, SPC_RS03585, SPC_RS01570, WP_000130175.1, WP_001072436.1, SPC_RS00035, SPC_RS21005, SPC_RS05865, WP_000410844.1, SPC_RS22920, SPC_RS15675, WP_001278580.1, SPC_RS20365, SPC_RS06615, SPC_RS22915, WP_000855344.1, SPC_RS02690, WP_000428751.1, SPC_RS10060, WP_001176284.1, WP_001094307.1, SPC_RS09150, SPC_RS22825, SPC_RS19090, SPC_RS04945, WP_000462645.1, 476213.4.386.peg, WP_000799940.1, WP_001289136.1, SPC_RS17930, 476213.4.385.peg, SPC_RS15935, WP_000095981.1, SPC_RS01055, 476213.4.4290_17.peg, WP_000412196.1, SPC_RS01965, SPC_RS13090, WP_000197217.1, SPC_RS20955, SPC_RS16355, WP_000581212.1, WP_000368451.1, SPC_RS12075, SPC_RS12085, SPC_RS12095, WP_000199997.1, SPC_RS11095